Glycerophospholipid metabolism in Lactobacillus iners
Subsystem of Lactobacillus iners LEAF 2053A-b (Tjmoutinho/Lactobacillus), a genome-scale metabolic model of Lactobacillus iners. It holds 8 reactions and 6 genes.
The model file names no subsystems; reactions are grouped by the subsystem or pathway that their identifiers have in BiGG, VMH, KEGG or MetaCyc, so a group may be only a fragment of its pathway.

- H2O + Glycerophosphocholine -> H+ + Glycerol-3-phosphate + Choline in the cytosol. sn-Glycero-3-phosphocholine glycerophosphohydrolase (EC 3.1.4.2, 3.1.4.46), encoded by 879301_._3_._peg_._709.
- NADP + Glycerol-3-phosphate <-> NADPH + H+ + Glycerone-phosphate in the cytosol. sn-Glycerol-3-phosphate:NADP+ 2-oxidoreductase (EC 1.1.1.94), encoded by 879301_._3_._peg_._582 or 879301_._3_._peg_._582.
- NAD + Glycerol-3-phosphate <-> NADH + H+ + Glycerone-phosphate in the cytosol. sn-Glycerol-3-phosphate:NAD+ 2-oxidoreductase (EC 1.1.1.8, 1.1.1.94), encoded by 879301_._3_._peg_._582 or 879301_._3_._peg_._582.
- H2O + Glycerophosphoethanolamine <-> H+ + Glycerol-3-phosphate + Aminoethanol in the cytosol. sn-Glycero-3-phosphoethanolamine glycerophosphohydrolase (EC 3.1.4.2, 3.1.4.46), encoded by 879301_._3_._peg_._709.
- CTP + Glycerol-3-phosphate <-> PPi + CDPglycerol in the cytosol. CTP:sn-glycerol-3-phosphate cytidylyltransferase (EC 2.7.7.39), encoded by 879301_._3_._peg_._620.
- Aminoethanol <-> NH3 + Acetaldehyde in the cytosol. ethanolamine ammonia-lyase (acetaldehyde-forming) (EC 4.3.1.7), encoded by 879301_._3_._peg_._662.
- ATP + Choline <-> ADP + H+ + Phosphocholine in the cytosol. ATP:choline phosphotransferase (EC 2.7.1.32), encoded by 879301_._3_._peg_._1053.
- CTP + Phosphoethanolamine <-> PPi + CDPethanolamine in the cytosol. CTP:ethanolamine-phosphate cytidylyltransferase (EC 2.7.7.14), encoded by 879301_._3_._peg_._1152.

Genes: 879301_._3_._peg_._662, 879301_._3_._peg_._582, 879301_._3_._peg_._709, 879301_._3_._peg_._1152, 879301_._3_._peg_._1053, 879301_._3_._peg_._620